One subsystem of AGORA2 Faecalibacterium cf ERR1022328, a genome-scale metabolic model of Faecalibacterium cf ERR1022328, version 2.01: 117 reactions and 103 genes.

- N-acetyl-D-glucosamine [extracellular space] + Phosphoenolpyruvate [cytosol] -> N-acetyl-D-glucosamine 6-phosphate(2-) [cytosol] + Pyruvate [cytosol]. N-Acetyl-D-glucosamine transport via PEP:Pyr PTS (EC 2.7.1.69), encoded by ERR1022328.contigs.RAST.CDS.1826 and ERR1022328.contigs.RAST.CDS.1773 and ERR1022328.contigs.RAST.CDS.1773 and (ERR1022328.contigs.RAST.CDS.1769 or ERR1022328.contigs.RAST.CDS.1982).
- Acetate [extracellular space] <-> Acetate [cytosol]. acetate transporter, no gene assigned.
- Adenosylcobalamin [extracellular space] + ATP [cytosol] + H2O [cytosol] -> Adenosylcobalamin [cytosol] + ADP [cytosol] + H+ [cytosol] + phosphate [cytosol]. Adenosylcobalamin transport via ABC system, encoded by unknown gene and ERR1022328.contigs.RAST.CDS.948 and ERR1022328.contigs.RAST.CDS.949.
- L-alanyl-L-aspartate [extracellular space] + ATP [cytosol] + H2O [cytosol] -> ADP [cytosol] + L-alanyl-L-aspartate [cytosol] + H+ [cytosol] + phosphate [cytosol]. L-alanyl-L-aspartate transport via ABC system, encoded by (ERR1022328.contigs.RAST.CDS.830 or ERR1022328.contigs.RAST.CDS.1138) or (ERR1022328.contigs.RAST.CDS.828 or ERR1022328.contigs.RAST.CDS.1136) or (ERR1022328.contigs.RAST.CDS.829 or ERR1022328.contigs.RAST.CDS.1137) or (ERR1022328.contigs.RAST.CDS.1599 or ERR1022328.contigs.RAST.CDS.1134 or ERR1022328.contigs.RAST.CDS.826).
- L-alanyl-L-glutamine [extracellular space] + ATP [cytosol] + H2O [cytosol] -> ADP [cytosol] + L-alanyl-L-glutamine [cytosol] + H+ [cytosol] + phosphate [cytosol]. L-alanyl-L-glutamine transport via ABC system, encoded by (ERR1022328.contigs.RAST.CDS.1138 or ERR1022328.contigs.RAST.CDS.830) or (ERR1022328.contigs.RAST.CDS.828 or ERR1022328.contigs.RAST.CDS.1136) or (ERR1022328.contigs.RAST.CDS.829 or ERR1022328.contigs.RAST.CDS.1137) or (ERR1022328.contigs.RAST.CDS.1599 or ERR1022328.contigs.RAST.CDS.1134 or ERR1022328.contigs.RAST.CDS.826).
- L-alanyl-L-glutamate [extracellular space] + ATP [cytosol] + H2O [cytosol] -> ADP [cytosol] + L-alanyl-L-glutamate [cytosol] + H+ [cytosol] + phosphate [cytosol]. L-alanyl-L-glutamate transport via ABC system, encoded by (ERR1022328.contigs.RAST.CDS.830 or ERR1022328.contigs.RAST.CDS.1138) or (ERR1022328.contigs.RAST.CDS.1136 or ERR1022328.contigs.RAST.CDS.828) or (ERR1022328.contigs.RAST.CDS.829 or ERR1022328.contigs.RAST.CDS.1137) or (ERR1022328.contigs.RAST.CDS.1134 or ERR1022328.contigs.RAST.CDS.1599 or ERR1022328.contigs.RAST.CDS.826).
- L-alanylglycine [extracellular space] + ATP [cytosol] + H2O [cytosol] -> ADP [cytosol] + L-alanylglycine [cytosol] + H+ [cytosol] + phosphate [cytosol]. L-alanylglycine transport via ABC system, encoded by (ERR1022328.contigs.RAST.CDS.1138 or ERR1022328.contigs.RAST.CDS.830) or (ERR1022328.contigs.RAST.CDS.828 or ERR1022328.contigs.RAST.CDS.1136) or (ERR1022328.contigs.RAST.CDS.1137 or ERR1022328.contigs.RAST.CDS.829) or (ERR1022328.contigs.RAST.CDS.826 or ERR1022328.contigs.RAST.CDS.1599 or ERR1022328.contigs.RAST.CDS.1134).
- L-alanyl-L-histidine [extracellular space] + ATP [cytosol] + H2O [cytosol] -> ADP [cytosol] + L-alanyl-L-histidine [cytosol] + H+ [cytosol] + phosphate [cytosol]. L-alanyl-L-histidine transport via ABC system, encoded by (ERR1022328.contigs.RAST.CDS.830 or ERR1022328.contigs.RAST.CDS.1138) or (ERR1022328.contigs.RAST.CDS.828 or ERR1022328.contigs.RAST.CDS.1136) or (ERR1022328.contigs.RAST.CDS.1137 or ERR1022328.contigs.RAST.CDS.829) or (ERR1022328.contigs.RAST.CDS.1134 or ERR1022328.contigs.RAST.CDS.1599 or ERR1022328.contigs.RAST.CDS.826).
- L-alanyl-L-leucine [extracellular space] + ATP [cytosol] + H2O [cytosol] -> ADP [cytosol] + L-alanyl-L-leucine [cytosol] + H+ [cytosol] + phosphate [cytosol]. L-alanyl-L-leucine transport via ABC system, encoded by (ERR1022328.contigs.RAST.CDS.1138 or ERR1022328.contigs.RAST.CDS.830) or (ERR1022328.contigs.RAST.CDS.828 or ERR1022328.contigs.RAST.CDS.1136) or (ERR1022328.contigs.RAST.CDS.829 or ERR1022328.contigs.RAST.CDS.1137) or (ERR1022328.contigs.RAST.CDS.826 or ERR1022328.contigs.RAST.CDS.1134 or ERR1022328.contigs.RAST.CDS.1599).
- L-alanyl-L-threonine [extracellular space] + ATP [cytosol] + H2O [cytosol] -> ADP [cytosol] + L-alanyl-L-threonine [cytosol] + H+ [cytosol] + phosphate [cytosol]. L-alanyl-L-threonine transport via ABC system, encoded by (ERR1022328.contigs.RAST.CDS.830 or ERR1022328.contigs.RAST.CDS.1138) or (ERR1022328.contigs.RAST.CDS.828 or ERR1022328.contigs.RAST.CDS.1136) or (ERR1022328.contigs.RAST.CDS.1137 or ERR1022328.contigs.RAST.CDS.829) or (ERR1022328.contigs.RAST.CDS.1599 or ERR1022328.contigs.RAST.CDS.1134 or ERR1022328.contigs.RAST.CDS.826).
- L-alanine [extracellular space] + H+ [extracellular space] <-> L-alanine [cytosol] + H+ [cytosol]. L-Alanine Reversible Transport via Proton Symport, encoded by ERR1022328.contigs.RAST.CDS.974.
- Arbutin [extracellular space] + Phosphoenolpyruvate [cytosol] -> Arbutin 6-phosphate [cytosol] + Pyruvate [cytosol]. arbutin transport via PEP:Pyr PTS, encoded by (ERR1022328.contigs.RAST.CDS.237 or ERR1022328.contigs.RAST.CDS.733 or ERR1022328.contigs.RAST.CDS.1380) and (ERR1022328.contigs.RAST.CDS.1982 or ERR1022328.contigs.RAST.CDS.1769) and (ERR1022328.contigs.RAST.CDS.1380 or ERR1022328.contigs.RAST.CDS.733 or ERR1022328.contigs.RAST.CDS.237) and ERR1022328.contigs.RAST.CDS.1826 and (ERR1022328.contigs.RAST.CDS.733 or ERR1022328.contigs.RAST.CDS.237 or ERR1022328.contigs.RAST.CDS.1380).
- L-arabinose [extracellular space] + ATP [cytosol] + H2O [cytosol] -> ADP [cytosol] + L-arabinose [cytosol] + H+ [cytosol] + phosphate [cytosol]. L-arabinose transport via ABC system (EC 3.6.3.17), encoded by (ERR1022328.contigs.RAST.CDS.1693 and ERR1022328.contigs.RAST.CDS.1694 and ERR1022328.contigs.RAST.CDS.1695) or ERR1022328.contigs.RAST.CDS.2045.
- arsenite [extracellular space] <-> arsenite [cytosol]. arsenite transport via diffusion, encoded by ERR1022328.contigs.RAST.CDS.326.
- arsenate [extracellular space] <-> arsenate [cytosol]. Arsenate transport via permease, encoded by ERR1022328.contigs.RAST.CDS.326.
- ATP [cytosol] + Biotin [extracellular space] + H2O [cytosol] -> ADP [cytosol] + Biotin [cytosol] + H+ [cytosol] + phosphate [cytosol]. Biotin transport via ABC system, encoded by ERR1022328.contigs.RAST.CDS.339.
- ATP [cytosol] + butanesulfonate [extracellular space] + H2O [cytosol] -> ADP [cytosol] + butanesulfonate [cytosol] + H+ [cytosol] + phosphate [cytosol]. butanesulfonate transport via ABC system, encoded by unknown gene and ERR1022328.contigs.RAST.CDS.977 and unknown gene.
- calcium(2+) [extracellular space] + H+ [cytosol] -> calcium(2+) [cytosol] + H+ [extracellular space]. Calcium transport via proton antiport, irreversible, no gene assigned.
- ATP [cytosol] + Cob(I)alamin [extracellular space] + H2O [cytosol] -> ADP [cytosol] + Cob(I)alamin [cytosol] + H+ [cytosol] + phosphate [cytosol]. Cob(1)alamin transport via ABC system (EC 3.6.3.33), encoded by ERR1022328.contigs.RAST.CDS.949 and ERR1022328.contigs.RAST.CDS.948 and unknown genes.
- ATP [cytosol] + Cob(II)alamin [extracellular space] + H2O [cytosol] -> ADP [cytosol] + Cob(II)alamin [cytosol] + H+ [cytosol] + phosphate [cytosol]. Cob(II)alamin transport via ABC system, encoded by ERR1022328.contigs.RAST.CDS.949 and ERR1022328.contigs.RAST.CDS.948 and unknown gene.
- ATP [cytosol] + Cadmium [cytosol] + H2O [cytosol] -> ADP [cytosol] + Cadmium [extracellular space] + H+ [cytosol] + phosphate [cytosol]. cadmium transport out via ABC system (EC 3.6.3.3, 3.6.3.46), encoded by ERR1022328.contigs.RAST.CDS.873 or ERR1022328.contigs.RAST.CDS.216 or ERR1022328.contigs.RAST.CDS.1743 or ERR1022328.contigs.RAST.CDS.446 or ERR1022328.contigs.RAST.CDS.2559.
- ATP [cytosol] + L-cysteinylglycine [extracellular space] + H2O [cytosol] -> ADP [cytosol] + L-cysteinylglycine [cytosol] + H+ [cytosol] + phosphate [cytosol]. L-cysteinylglycine transport via ABC system, encoded by (ERR1022328.contigs.RAST.CDS.1138 or ERR1022328.contigs.RAST.CDS.830) or (ERR1022328.contigs.RAST.CDS.828 or ERR1022328.contigs.RAST.CDS.1136) or (ERR1022328.contigs.RAST.CDS.829 or ERR1022328.contigs.RAST.CDS.1137) or (ERR1022328.contigs.RAST.CDS.1134 or ERR1022328.contigs.RAST.CDS.1599 or ERR1022328.contigs.RAST.CDS.826).
- CO2 [extracellular space] <-> CO2 [cytosol]. CO2 Transporter via Diffusion, no gene assigned.
- Co2+ [cytosol] <-> Co2+ [extracellular space]. cobalt transport in/out via permease (no H+), no gene assigned.
- chromate [cytosol] + H+ [extracellular space] <-> chromate [extracellular space] + H+ [cytosol]. chromate transport out via proton antiport, encoded by ERR1022328.contigs.RAST.CDS.2387 or ERR1022328.contigs.RAST.CDS.2386.
- 2-deoxyadenosine [extracellular space] + H+ [extracellular space] <-> 2-deoxyadenosine [cytosol] + H+ [cytosol]. deoxyadenosine transport in via proton symport reversible, no gene assigned.
- D-alanine [extracellular space] + H+ [extracellular space] <-> D-alanine [cytosol] + H+ [cytosol]. D-Alanine Transport via Proton Symport, encoded by ERR1022328.contigs.RAST.CDS.974.
- meso-2,6-Diaminoheptanedioate [extracellular space] + ATP [cytosol] + H2O [cytosol] -> meso-2,6-Diaminoheptanedioate [cytosol] + ADP [cytosol] + H+ [cytosol] + phosphate [cytosol]. M-diaminopimelic acid ABC transport, no gene assigned.
- H+ [extracellular space] + D-lactate [extracellular space] <-> H+ [cytosol] + D-lactate [cytosol]. D-Lactate Transport via Proton Symport, no gene assigned.
- ATP [cytosol] + ethanesulfonate [extracellular space] + H2O [cytosol] -> ADP [cytosol] + ethanesulfonate [cytosol] + H+ [cytosol] + phosphate [cytosol]. ethanesulfonate transport via ABC system, encoded by unknown gene and ERR1022328.contigs.RAST.CDS.977 and unknown gene.
- ATP [cytosol] + Fe2+ [extracellular space] + H2O [cytosol] -> ADP [cytosol] + Fe2+ [cytosol] + H+ [cytosol] + phosphate [cytosol]. iron (II) transport via ABC system, encoded by ERR1022328.contigs.RAST.CDS.1145 or ERR1022328.contigs.RAST.CDS.1260.
- ATP [cytosol] + Fe3+ [extracellular space] + H2O [cytosol] -> ADP [cytosol] + Fe3+ [cytosol] + H+ [cytosol] + phosphate [cytosol]. iron (III) transport via ABC system (EC 3.6.3.30), no gene assigned.
- Folate [extracellular space] + H+ [extracellular space] <-> Folate [cytosol] + H+ [cytosol]. Folate Transport via Proton Symport, no gene assigned.
- Formate [extracellular space] <-> Formate [cytosol]. formate transport via diffusion, no gene assigned.
- D-Fructose [extracellular space] + Phosphoenolpyruvate [cytosol] -> D-Fructose 1-phosphate [cytosol] + Pyruvate [cytosol]. D-fructose transport via PEP:Pyr PTS, encoded by ERR1022328.contigs.RAST.CDS.1183 and (ERR1022328.contigs.RAST.CDS.1769 or ERR1022328.contigs.RAST.CDS.1982) and ERR1022328.contigs.RAST.CDS.1183 and ERR1022328.contigs.RAST.CDS.1183 and ERR1022328.contigs.RAST.CDS.1826.
- Fumarate [extracellular space] + H+ [extracellular space] <-> Fumarate [cytosol] + H+ [cytosol]. fumarate reversible transport via symport, encoded by ERR1022328.contigs.RAST.CDS.2452 or ERR1022328.contigs.RAST.CDS.118 or ERR1022328.contigs.RAST.CDS.1731 or ERR1022328.contigs.RAST.CDS.1179 or ERR1022328.contigs.RAST.CDS.115 or ERR1022328.contigs.RAST.CDS.2454.
- galactitol [extracellular space] + Phosphoenolpyruvate [cytosol] -> Galactitol 1-phosphate [cytosol] + Pyruvate [cytosol]. Galactitol transport via PEP:Pyr PTS, encoded by (ERR1022328.contigs.RAST.CDS.1769 or ERR1022328.contigs.RAST.CDS.1982) and unknown gene and ERR1022328.contigs.RAST.CDS.1826 and unknown genes.
- ATP [cytosol] + D-Galactose [extracellular space] + H2O [cytosol] -> ADP [cytosol] + D-Galactose [cytosol] + H+ [cytosol] + phosphate [cytosol]. D-galactose transport via ABC system (EC 3.6.3.17), encoded by ERR1022328.contigs.RAST.CDS.1017 and ERR1022328.contigs.RAST.CDS.1018 and ERR1022328.contigs.RAST.CDS.1019.
- D-Glucosamine [extracellular space] + Phosphoenolpyruvate [cytosol] -> D-Glucosamine 6-phosphate [cytosol] + Pyruvate [cytosol]. D-glucosamine transport via PEP:Pyr PTS, encoded by ERR1022328.contigs.RAST.CDS.1826 and (ERR1022328.contigs.RAST.CDS.1982 or ERR1022328.contigs.RAST.CDS.1769).
- ATP [cytosol] + D-glucose [extracellular space] + H2O [cytosol] -> ADP [cytosol] + D-glucose [cytosol] + H+ [cytosol] + phosphate [cytosol]. D-glucose transport via ABC system (EC 3.6.3.17), encoded by (ERR1022328.contigs.RAST.CDS.1695 and ERR1022328.contigs.RAST.CDS.1693 and ERR1022328.contigs.RAST.CDS.1694) or ERR1022328.contigs.RAST.CDS.2045.
- D-glucose [extracellular space] + Phosphoenolpyruvate [cytosol] -> D-Glucose 6-phosphate [cytosol] + Pyruvate [cytosol]. D-glucose transport via PEP:Pyr PTS, encoded by (ERR1022328.contigs.RAST.CDS.330 and unknown genes or (ERR1022328.contigs.RAST.CDS.330 and (ERR1022328.contigs.RAST.CDS.1982 or ERR1022328.contigs.RAST.CDS.1769) and unknown gene and ERR1022328.contigs.RAST.CDS.1826 and unknown gene) or ((ERR1022328.contigs.RAST.CDS.1335 or ERR1022328.contigs.RAST.CDS.164) and (ERR1022328.contigs.RAST.CDS.1335 or ERR1022328.contigs.RAST.CDS.164)).
- ATP [cytosol] + L-glutamine [extracellular space] + H2O [cytosol] -> ADP [cytosol] + L-glutamine [cytosol] + H+ [cytosol] + phosphate [cytosol]. L-glutamine transport via ABC system (EC 3.6.3.21), encoded by ERR1022328.contigs.RAST.CDS.1207 and ERR1022328.contigs.RAST.CDS.1631 and unknown gene.
- L-glutamate [extracellular space] + H+ [extracellular space] <-> L-glutamate [cytosol] + H+ [cytosol]. L-glutamate transport via proton symport, reversible, encoded by ERR1022328.contigs.RAST.CDS.817.
- ATP [cytosol] + Glycyl-L-asparagine [extracellular space] + H2O [cytosol] -> ADP [cytosol] + Glycyl-L-asparagine [cytosol] + H+ [cytosol] + phosphate [cytosol]. Glycyl-L-asparagine transport via ABC system, encoded by (ERR1022328.contigs.RAST.CDS.830 or ERR1022328.contigs.RAST.CDS.1138) or (ERR1022328.contigs.RAST.CDS.1136 or ERR1022328.contigs.RAST.CDS.828) or (ERR1022328.contigs.RAST.CDS.829 or ERR1022328.contigs.RAST.CDS.1137) or (ERR1022328.contigs.RAST.CDS.1599 or ERR1022328.contigs.RAST.CDS.1134 or ERR1022328.contigs.RAST.CDS.826).
- ATP [cytosol] + Glycyl-L-aspartate [extracellular space] + H2O [cytosol] -> ADP [cytosol] + Glycyl-L-aspartate [cytosol] + H+ [cytosol] + phosphate [cytosol]. Glycyl-L-aspartate transport via ABC system, encoded by (ERR1022328.contigs.RAST.CDS.830 or ERR1022328.contigs.RAST.CDS.1138) or (ERR1022328.contigs.RAST.CDS.1136 or ERR1022328.contigs.RAST.CDS.828) or (ERR1022328.contigs.RAST.CDS.829 or ERR1022328.contigs.RAST.CDS.1137) or (ERR1022328.contigs.RAST.CDS.1599 or ERR1022328.contigs.RAST.CDS.1134 or ERR1022328.contigs.RAST.CDS.826).
- ATP [cytosol] + Gly-Cys [extracellular space] + H2O [cytosol] -> ADP [cytosol] + Gly-Cys [cytosol] + H+ [cytosol] + phosphate [cytosol]. Gly-Cys ABC transporter, encoded by (ERR1022328.contigs.RAST.CDS.830 or ERR1022328.contigs.RAST.CDS.1138) or (ERR1022328.contigs.RAST.CDS.1136 or ERR1022328.contigs.RAST.CDS.828) or (ERR1022328.contigs.RAST.CDS.829 or ERR1022328.contigs.RAST.CDS.1137) or (ERR1022328.contigs.RAST.CDS.826 or ERR1022328.contigs.RAST.CDS.1599 or ERR1022328.contigs.RAST.CDS.1134).
- ATP [cytosol] + Glycyl-L-glutamine [extracellular space] + H2O [cytosol] -> ADP [cytosol] + Glycyl-L-glutamine [cytosol] + H+ [cytosol] + phosphate [cytosol]. Glycyl-L-glutamine transport via ABC system, encoded by (ERR1022328.contigs.RAST.CDS.830 or ERR1022328.contigs.RAST.CDS.1138) or (ERR1022328.contigs.RAST.CDS.1136 or ERR1022328.contigs.RAST.CDS.828) or (ERR1022328.contigs.RAST.CDS.829 or ERR1022328.contigs.RAST.CDS.1137) or (ERR1022328.contigs.RAST.CDS.826 or ERR1022328.contigs.RAST.CDS.1134 or ERR1022328.contigs.RAST.CDS.1599).
- ATP [cytosol] + Glycyl-L-glutamate [extracellular space] + H2O [cytosol] -> ADP [cytosol] + Glycyl-L-glutamate [cytosol] + H+ [cytosol] + phosphate [cytosol]. Glycyl-L-glutamate transport via ABC system, encoded by (ERR1022328.contigs.RAST.CDS.830 or ERR1022328.contigs.RAST.CDS.1138) or (ERR1022328.contigs.RAST.CDS.1136 or ERR1022328.contigs.RAST.CDS.828) or (ERR1022328.contigs.RAST.CDS.829 or ERR1022328.contigs.RAST.CDS.1137) or (ERR1022328.contigs.RAST.CDS.826 or ERR1022328.contigs.RAST.CDS.1599 or ERR1022328.contigs.RAST.CDS.1134).
- Glycylleucine [extracellular space] + H+ [extracellular space] -> Glycylleucine [cytosol] + H+ [cytosol]. Transport of Glycylleucine by the Apical Pept1 Amino Acid Transporters, encoded by (ERR1022328.contigs.RAST.CDS.830 or ERR1022328.contigs.RAST.CDS.1138) or (ERR1022328.contigs.RAST.CDS.1136 or ERR1022328.contigs.RAST.CDS.828) or (ERR1022328.contigs.RAST.CDS.1137 or ERR1022328.contigs.RAST.CDS.829) or (ERR1022328.contigs.RAST.CDS.826 or ERR1022328.contigs.RAST.CDS.1134 or ERR1022328.contigs.RAST.CDS.1599).
- ATP [cytosol] + Glycyl-L-methionine [extracellular space] + H2O [cytosol] -> ADP [cytosol] + Glycyl-L-methionine [cytosol] + H+ [cytosol] + phosphate [cytosol]. Glycyl-L-methionine transport via ABC system, encoded by (ERR1022328.contigs.RAST.CDS.830 or ERR1022328.contigs.RAST.CDS.1138) or (ERR1022328.contigs.RAST.CDS.1136 or ERR1022328.contigs.RAST.CDS.828) or (ERR1022328.contigs.RAST.CDS.1137 or ERR1022328.contigs.RAST.CDS.829) or (ERR1022328.contigs.RAST.CDS.1599 or ERR1022328.contigs.RAST.CDS.1134 or ERR1022328.contigs.RAST.CDS.826).
- ATP [cytosol] + Glycylphenylalanine [extracellular space] + H2O [cytosol] -> ADP [cytosol] + Glycylphenylalanine [cytosol] + H+ [cytosol] + phosphate [cytosol]. Glycyl-L-phenylalanine transport via ABC system, encoded by (ERR1022328.contigs.RAST.CDS.1138 or ERR1022328.contigs.RAST.CDS.830) or (ERR1022328.contigs.RAST.CDS.828 or ERR1022328.contigs.RAST.CDS.1136) or (ERR1022328.contigs.RAST.CDS.1137 or ERR1022328.contigs.RAST.CDS.829) or (ERR1022328.contigs.RAST.CDS.826 or ERR1022328.contigs.RAST.CDS.1599 or ERR1022328.contigs.RAST.CDS.1134).
- ATP [cytosol] + Glycylproline [extracellular space] + H2O [cytosol] -> ADP [cytosol] + Glycylproline [cytosol] + H+ [cytosol] + phosphate [cytosol]. Glycyl-L-proline transport via ABC system, encoded by (ERR1022328.contigs.RAST.CDS.830 or ERR1022328.contigs.RAST.CDS.1138) or (ERR1022328.contigs.RAST.CDS.828 or ERR1022328.contigs.RAST.CDS.1136) or (ERR1022328.contigs.RAST.CDS.1137 or ERR1022328.contigs.RAST.CDS.829) or (ERR1022328.contigs.RAST.CDS.826 or ERR1022328.contigs.RAST.CDS.1599 or ERR1022328.contigs.RAST.CDS.1134).
- ATP [cytosol] + Glycyl-L-tyrosine [extracellular space] + H2O [cytosol] -> ADP [cytosol] + Glycyl-L-tyrosine [cytosol] + H+ [cytosol] + phosphate [cytosol]. Glycyl-L-tyrosine transport via ABC system, encoded by (ERR1022328.contigs.RAST.CDS.830 or ERR1022328.contigs.RAST.CDS.1138) or (ERR1022328.contigs.RAST.CDS.1136 or ERR1022328.contigs.RAST.CDS.828) or (ERR1022328.contigs.RAST.CDS.829 or ERR1022328.contigs.RAST.CDS.1137) or (ERR1022328.contigs.RAST.CDS.826 or ERR1022328.contigs.RAST.CDS.1599 or ERR1022328.contigs.RAST.CDS.1134).
- H2O [extracellular space] <-> H2O [cytosol]. H2O Transport via Diffusion, no gene assigned.
- ATP [cytosol] + H2O [cytosol] + Protoheme [extracellular space] -> ADP [cytosol] + H+ [cytosol] + Protoheme [cytosol] + phosphate [cytosol]. Heme transport via ABC system (EC 3.6.3.41), no gene assigned.
- ATP [cytosol] + H2O [cytosol] + hexanesulfonate [extracellular space] -> ADP [cytosol] + H+ [cytosol] + hexanesulfonate [cytosol] + phosphate [cytosol]. hexanesulfonate transport via ABC system, encoded by unknown gene and ERR1022328.contigs.RAST.CDS.977 and unknown gene.
- ATP [cytosol] + H2O [cytosol] + Hg2+ [cytosol] -> ADP [cytosol] + H+ [cytosol] + Hg2+ [extracellular space] + phosphate [cytosol]. Mercury (Hg+2) ABC transporter, encoded by ERR1022328.contigs.RAST.CDS.216 or ERR1022328.contigs.RAST.CDS.873 or ERR1022328.contigs.RAST.CDS.2559 or ERR1022328.contigs.RAST.CDS.1743 or ERR1022328.contigs.RAST.CDS.446.
- Hypoxanthine [extracellular space] -> Hypoxanthine [cytosol]. Hypoxanthine transport irreversible, encoded by ERR1022328.contigs.RAST.CDS.1024.
- ATP [cytosol] + H2O [cytosol] + L-isoleucine [extracellular space] -> ADP [cytosol] + H+ [cytosol] + L-isoleucine [cytosol] + phosphate [cytosol]. L-isoleucine transport via ABC system, encoded by (ERR1022328.contigs.RAST.CDS.2071 or ERR1022328.contigs.RAST.CDS.281 or ERR1022328.contigs.RAST.CDS.1324) or (ERR1022328.contigs.RAST.CDS.2067 or ERR1022328.contigs.RAST.CDS.1325 or ERR1022328.contigs.RAST.CDS.285) or (ERR1022328.contigs.RAST.CDS.1322 or ERR1022328.contigs.RAST.CDS.283 or ERR1022328.contigs.RAST.CDS.2069) or (ERR1022328.contigs.RAST.CDS.1323 or ERR1022328.contigs.RAST.CDS.2070 or ERR1022328.contigs.RAST.CDS.282) or (ERR1022328.contigs.RAST.CDS.284 or ERR1022328.contigs.RAST.CDS.2068 or ERR1022328.contigs.RAST.CDS.1321).
- H+ [extracellular space] + L-isoleucine [extracellular space] <-> H+ [cytosol] + L-isoleucine [cytosol]. L-isoleucine reversible transport via proton symport, encoded by ERR1022328.contigs.RAST.CDS.975 or (ERR1022328.contigs.RAST.CDS.1753 or ERR1022328.contigs.RAST.CDS.1754).
- Inosine [extracellular space] <-> Inosine [cytosol]. Transport of Inosine (Diffusion), no gene assigned.
- ATP [cytosol] + H2O [cytosol] + Isethionic acid [extracellular space] -> ADP [cytosol] + H+ [cytosol] + Isethionic acid [cytosol] + phosphate [cytosol]. isethionate transport via ABC system, encoded by ERR1022328.contigs.RAST.CDS.977 and unknown genes.
- L-cysteate(1-) [extracellular space] + ATP [cytosol] + H2O [cytosol] -> L-cysteate(1-) [cytosol] + ADP [cytosol] + H+ [cytosol] + phosphate [cytosol]. L-cysteate transport via ABC system, encoded by unknown genes and ERR1022328.contigs.RAST.CDS.977.
- ATP [cytosol] + H2O [cytosol] + L-leucine [extracellular space] -> ADP [cytosol] + H+ [cytosol] + L-leucine [cytosol] + phosphate [cytosol]. L-leucine transport via ABC system, encoded by (ERR1022328.contigs.RAST.CDS.2071 or ERR1022328.contigs.RAST.CDS.281 or ERR1022328.contigs.RAST.CDS.1324) or (ERR1022328.contigs.RAST.CDS.2067 or ERR1022328.contigs.RAST.CDS.1325 or ERR1022328.contigs.RAST.CDS.285) or (ERR1022328.contigs.RAST.CDS.2069 or ERR1022328.contigs.RAST.CDS.1322 or ERR1022328.contigs.RAST.CDS.283) or (ERR1022328.contigs.RAST.CDS.282 or ERR1022328.contigs.RAST.CDS.2070 or ERR1022328.contigs.RAST.CDS.1323) or (ERR1022328.contigs.RAST.CDS.2068 or ERR1022328.contigs.RAST.CDS.284 or ERR1022328.contigs.RAST.CDS.1321).
- H+ [extracellular space] + L-leucine [extracellular space] <-> H+ [cytosol] + L-leucine [cytosol]. L-leucine reversible transport via proton symport, encoded by ERR1022328.contigs.RAST.CDS.975 or (ERR1022328.contigs.RAST.CDS.1753 or ERR1022328.contigs.RAST.CDS.1754).
- ATP [cytosol] + H2O [cytosol] + Maltose [extracellular space] -> ADP [cytosol] + H+ [cytosol] + Maltose [cytosol] + phosphate [cytosol]. maltose transport via ABC system (EC 3.6.3.19), encoded by (ERR1022328.contigs.RAST.CDS.1694 and ERR1022328.contigs.RAST.CDS.1693 and ERR1022328.contigs.RAST.CDS.1695) or ERR1022328.contigs.RAST.CDS.2045.
- Maltose [extracellular space] + Phosphoenolpyruvate [cytosol] -> Maltose 6-phosphate [cytosol] + Pyruvate [cytosol]. maltose transport via PEP:Pyr PTS, encoded by (ERR1022328.contigs.RAST.CDS.1982 or ERR1022328.contigs.RAST.CDS.1769) and ERR1022328.contigs.RAST.CDS.1826 and (ERR1022328.contigs.RAST.CDS.1335 or ERR1022328.contigs.RAST.CDS.164) and (ERR1022328.contigs.RAST.CDS.164 or ERR1022328.contigs.RAST.CDS.1335).
- D-Mannose [extracellular space] + Phosphoenolpyruvate [cytosol] -> D-Mannose 6-phosphate [cytosol] + Pyruvate [cytosol]. D-mannose transport via PEP:Pyr PTS, encoded by ERR1022328.contigs.RAST.CDS.89 or (ERR1022328.contigs.RAST.CDS.1826 and ERR1022328.contigs.RAST.CDS.91 and ERR1022328.contigs.RAST.CDS.92 and (ERR1022328.contigs.RAST.CDS.1769 or ERR1022328.contigs.RAST.CDS.1982) and ERR1022328.contigs.RAST.CDS.90).
- ATP [cytosol] + H2O [cytosol] + L-methionyl-L-alanine [extracellular space] -> ADP [cytosol] + H+ [cytosol] + L-methionyl-L-alanine [cytosol] + phosphate [cytosol]. L-methionyl-L-alanine transport via ABC system, encoded by (ERR1022328.contigs.RAST.CDS.830 or ERR1022328.contigs.RAST.CDS.1138) or (ERR1022328.contigs.RAST.CDS.828 or ERR1022328.contigs.RAST.CDS.1136) or (ERR1022328.contigs.RAST.CDS.829 or ERR1022328.contigs.RAST.CDS.1137) or (ERR1022328.contigs.RAST.CDS.1599 or ERR1022328.contigs.RAST.CDS.1134 or ERR1022328.contigs.RAST.CDS.826).
- ATP [cytosol] + H2O [cytosol] + D-Methionine [extracellular space] -> ADP [cytosol] + H+ [cytosol] + D-Methionine [cytosol] + phosphate [cytosol]. D-methionine transport via ABC system, encoded by ERR1022328.contigs.RAST.CDS.1196 and unknown gene and ERR1022328.contigs.RAST.CDS.1194.
- ATP [cytosol] + H2O [cytosol] + L-Methionine Sulfoxide [extracellular space] -> ADP [cytosol] + H+ [cytosol] + L-Methionine Sulfoxide [cytosol] + phosphate [cytosol]. L-methionine S-oxide transport via ABC system, encoded by unknown gene and ERR1022328.contigs.RAST.CDS.1194 and ERR1022328.contigs.RAST.CDS.1196.
- ATP [cytosol] + H2O [cytosol] + L-methionine-R-sulfoxide [extracellular space] -> ADP [cytosol] + H+ [cytosol] + L-methionine-R-sulfoxide [cytosol] + phosphate [cytosol]. L-methionine R-oxide transport via ABC system, encoded by ERR1022328.contigs.RAST.CDS.1196 and unknown gene and ERR1022328.contigs.RAST.CDS.1194.
- ATP [cytosol] + H2O [cytosol] + L-methionine [extracellular space] -> ADP [cytosol] + H+ [cytosol] + L-methionine [cytosol] + phosphate [cytosol]. L-methionine transport via ABC system, encoded by ERR1022328.contigs.RAST.CDS.1196 and ERR1022328.contigs.RAST.CDS.1194 and unknown gene.
- ATP [cytosol] + H2O [cytosol] + magnesium [extracellular space] -> ADP [cytosol] + H+ [cytosol] + magnesium [cytosol] + phosphate [cytosol]. magnesium transport via ABC system (EC 3.6.3.2), no gene assigned.
- Menaquinone 7 [extracellular space] -> Menaquinone 7 [cytosol]. Menaquinone secretion (menaquinone 7), no gene assigned.
- D-Mannitol [extracellular space] + Phosphoenolpyruvate [cytosol] -> D-Mannitol 1-phosphate [cytosol] + Pyruvate [cytosol]. mannitol transport via PEP:Pyr PTS, encoded by ERR1022328.contigs.RAST.CDS.1826 and unknown gene and (ERR1022328.contigs.RAST.CDS.1769 or ERR1022328.contigs.RAST.CDS.1982) and unknown genes.
- H+ [extracellular space] + Mn2+ [extracellular space] -> H+ [cytosol] + Mn2+ [cytosol]. manganese transport in via proton symport, no gene assigned.
- ATP [cytosol] + H2O [cytosol] + 3-(n-Morpholino)Propanesulfonic Acid [extracellular space] -> ADP [cytosol] + H+ [cytosol] + 3-(n-Morpholino)Propanesulfonic Acid [cytosol] + phosphate [cytosol]. MOPS transport via ABC system, encoded by unknown genes and ERR1022328.contigs.RAST.CDS.977.
- ATP [cytosol] + H2O [cytosol] + methanesulfonate [extracellular space] -> ADP [cytosol] + H+ [cytosol] + methanesulfonate [cytosol] + phosphate [cytosol]. methanesulfonate transport via ABC system (periplasm), encoded by unknown genes and ERR1022328.contigs.RAST.CDS.977.
- H+ [cytosol] + Nicotinate [cytosol] <-> H+ [extracellular space] + Nicotinate [extracellular space]. Nicotinic acid transport by proton symport reversible, no gene assigned.
- H+ [extracellular space] + Sodium [cytosol] <-> H+ [cytosol] + Sodium [extracellular space]. Sodium Proton Antiporter (H:Na Is 1:1), encoded by (ERR1022328.contigs.RAST.CDS.1750 or ERR1022328.contigs.RAST.CDS.1685) or (unknown gene and (ERR1022328.contigs.RAST.CDS.1685 or ERR1022328.contigs.RAST.CDS.1750)).
- Ammonium [extracellular space] <-> Ammonium [cytosol]. Transport of Ammonium ion (EC 3.2.1.18), no gene assigned.
- ATP [cytosol] + H2O [cytosol] + Nitrate [extracellular space] -> ADP [cytosol] + H+ [cytosol] + Nitrate [cytosol] + phosphate [cytosol]. nitrate transport via ABC system, encoded by ERR1022328.contigs.RAST.CDS.1186.
- O2 [extracellular space] -> O2 [cytosol]. O2 transport in via diffusion, no gene assigned.
- H+ [extracellular space] + octadecanoate (n-C18:0) [extracellular space] -> H+ [cytosol] + octadecanoate (n-C18:0) [cytosol]. Octadecanoate transport via proton symport, no gene assigned.
- ATP [cytosol] + H2O [cytosol] + Lead [cytosol] -> ADP [cytosol] + H+ [cytosol] + Lead [extracellular space] + phosphate [cytosol]. Lead (Pb+2) ABC transporter, encoded by ERR1022328.contigs.RAST.CDS.1743 or ERR1022328.contigs.RAST.CDS.446 or ERR1022328.contigs.RAST.CDS.2559 or ERR1022328.contigs.RAST.CDS.873 or ERR1022328.contigs.RAST.CDS.216.
- H+ [extracellular space] + L-phenylalanine [extracellular space] <-> H+ [cytosol] + L-phenylalanine [cytosol]. L-phenylalanine reversible transport via proton symport, no gene assigned.
- ATP [cytosol] + H2O [cytosol] + phosphate [extracellular space] -> ADP [cytosol] + H+ [cytosol] + 2 phosphate [cytosol]. phosphate transport via ABC system (EC 3.6.3.27), encoded by ERR1022328.contigs.RAST.CDS.1778 and ERR1022328.contigs.RAST.CDS.1779 and ERR1022328.contigs.RAST.CDS.1777 and (ERR1022328.contigs.RAST.CDS.1441 or ERR1022328.contigs.RAST.CDS.1776).
- 3 Sodium [extracellular space] + phosphate [extracellular space] -> 3 Sodium [cytosol] + phosphate [cytosol]. PIt7ir, encoded by ERR1022328.contigs.RAST.CDS.1619 or ERR1022328.contigs.RAST.CDS.1567 or ERR1022328.contigs.RAST.CDS.2285.
- Sodium [extracellular space] + (R)-Pantothenate [extracellular space] -> Sodium [cytosol] + (R)-Pantothenate [cytosol]. Pantothenate sodium symporter, no gene assigned.
- Sodium [extracellular space] + L-proline [extracellular space] <-> Sodium [cytosol] + L-proline [cytosol]. proline transporter, encoded by ERR1022328.contigs.RAST.CDS.764.
- ATP [cytosol] + H2O [cytosol] + Putrescine [extracellular space] -> ADP [cytosol] + H+ [cytosol] + phosphate [cytosol] + Putrescine [cytosol]. Putrescine-ABC transport (EC 3.6.3.31), encoded by ERR1022328.contigs.RAST.CDS.2441 and unknown gene and ERR1022328.contigs.RAST.CDS.2440 and ERR1022328.contigs.RAST.CDS.2442 and unknown genes and ERR1022328.contigs.RAST.CDS.2439.
- H+ [extracellular space] + Riboflavin [extracellular space] <-> H+ [cytosol] + Riboflavin [cytosol]. riboflavin transport in via proton symport reversible, encoded by ERR1022328.contigs.RAST.CDS.2296.
- Phosphoenolpyruvate [cytosol] + Salicin [extracellular space] -> Pyruvate [cytosol] + Salicin 6-phosphate [cytosol]. salicin transport via PEP:Pyr PTS, encoded by (ERR1022328.contigs.RAST.CDS.1380 or ERR1022328.contigs.RAST.CDS.733 or ERR1022328.contigs.RAST.CDS.237) and (ERR1022328.contigs.RAST.CDS.1982 or ERR1022328.contigs.RAST.CDS.1769) and (ERR1022328.contigs.RAST.CDS.1380 or ERR1022328.contigs.RAST.CDS.733 or ERR1022328.contigs.RAST.CDS.237) and ERR1022328.contigs.RAST.CDS.1826 and (ERR1022328.contigs.RAST.CDS.1380 or ERR1022328.contigs.RAST.CDS.237 or ERR1022328.contigs.RAST.CDS.733).
- Phosphoenolpyruvate [cytosol] + D-glucitol [extracellular space] -> Pyruvate [cytosol] + D-Sorbitol 6-phosphate [cytosol]. D sorbitol transport via PEPPyr PTS, encoded by unknown genes and (ERR1022328.contigs.RAST.CDS.1982 or ERR1022328.contigs.RAST.CDS.1769) and ERR1022328.contigs.RAST.CDS.1826 and unknown gene.
- ATP [cytosol] + H2O [cytosol] + Siroheme [extracellular space] -> ADP [cytosol] + H+ [cytosol] + phosphate [cytosol] + Siroheme [cytosol]. Siroheme transport via ABC system, no gene assigned.
- H+ [extracellular space] + sulfate [extracellular space] <-> H+ [cytosol] + sulfate [cytosol]. sulfate transport in via proton symport, no gene assigned.
- ATP [cytosol] + H2O [cytosol] + Spermidine [extracellular space] -> ADP [cytosol] + H+ [cytosol] + phosphate [cytosol] + Spermidine [cytosol]. spermidine transport via ABC system (EC 3.6.3.31), encoded by ERR1022328.contigs.RAST.CDS.2441 and ERR1022328.contigs.RAST.CDS.2440 and ERR1022328.contigs.RAST.CDS.2442 and unknown genes and ERR1022328.contigs.RAST.CDS.2439 and unknown gene.
- H+ [extracellular space] + Succinate [extracellular space] <-> H+ [cytosol] + Succinate [cytosol]. succinate transport via proton symport, no gene assigned.
- Phosphoenolpyruvate [cytosol] + Sucrose [extracellular space] -> Pyruvate [cytosol] + Sucrose 6-phosphate [cytosol]. sucrose transport via PEP:Pyr PTS (EC 2.7.1.69), encoded by ERR1022328.contigs.RAST.CDS.1825 and (ERR1022328.contigs.RAST.CDS.1982 or ERR1022328.contigs.RAST.CDS.1769) and ERR1022328.contigs.RAST.CDS.1825 and ERR1022328.contigs.RAST.CDS.1826.
- ATP [cytosol] + H2O [cytosol] + sulfoacetate [extracellular space] -> ADP [cytosol] + H+ [cytosol] + phosphate [cytosol] + sulfoacetate [cytosol]. sulfoacetate transport via ABC system, encoded by unknown gene and ERR1022328.contigs.RAST.CDS.977 and unknown gene.
- ATP [cytosol] + H2O [cytosol] + Taurine [extracellular space] -> ADP [cytosol] + H+ [cytosol] + phosphate [cytosol] + Taurine [cytosol]. taurine transport via ABC system (EC 3.6.3.36), encoded by (unknown gene and ERR1022328.contigs.RAST.CDS.977 and unknown gene) or ERR1022328.contigs.RAST.CDS.1186.
- H+ [extracellular space] + Thymidine [extracellular space] <-> H+ [cytosol] + Thymidine [cytosol]. Thymidine Transport in via Proton Symport Reversible, no gene assigned.
- H+ [cytosol] + Thiamin [extracellular space] <-> H+ [extracellular space] + Thiamin [cytosol]. Thiamine Transport in via Proton Antiport, no gene assigned.
- Phosphoenolpyruvate [cytosol] + Trehalose [extracellular space] -> Pyruvate [cytosol] + alpha,alpha-Trehalose 6-phosphate [cytosol]. trehalose transport via PEP:Pyr PTS (EC 2.7.1.69), encoded by unknown gene and ERR1022328.contigs.RAST.CDS.1826 and unknown gene and (ERR1022328.contigs.RAST.CDS.1769 or ERR1022328.contigs.RAST.CDS.1982).
- H+ [extracellular space] + L-tryptophan [extracellular space] <-> H+ [cytosol] + L-tryptophan [cytosol]. L-tryptophan reversible transport via proton symport, no gene assigned.
- H+ [extracellular space] + L-tyrosine [extracellular space] <-> H+ [cytosol] + L-tyrosine [cytosol]. L-tyrosine reversible transport via proton symport, no gene assigned.
- H+ [extracellular space] + uracil [extracellular space] <-> H+ [cytosol] + uracil [cytosol]. uracil transport in via proton symport reversible, encoded by ERR1022328.contigs.RAST.CDS.2595.
- ATP [cytosol] + H2O [cytosol] + L-valine [extracellular space] -> ADP [cytosol] + H+ [cytosol] + phosphate [cytosol] + L-valine [cytosol]. L-valine transport via ABC system, encoded by (ERR1022328.contigs.RAST.CDS.281 or ERR1022328.contigs.RAST.CDS.2071 or ERR1022328.contigs.RAST.CDS.1324) or (ERR1022328.contigs.RAST.CDS.1325 or ERR1022328.contigs.RAST.CDS.2067 or ERR1022328.contigs.RAST.CDS.285) or (ERR1022328.contigs.RAST.CDS.2069 or ERR1022328.contigs.RAST.CDS.283 or ERR1022328.contigs.RAST.CDS.1322) or (ERR1022328.contigs.RAST.CDS.282 or ERR1022328.contigs.RAST.CDS.2070 or ERR1022328.contigs.RAST.CDS.1323) or (ERR1022328.contigs.RAST.CDS.1321 or ERR1022328.contigs.RAST.CDS.284 or ERR1022328.contigs.RAST.CDS.2068).
- H+ [extracellular space] + L-valine [extracellular space] <-> H+ [cytosol] + L-valine [cytosol]. L-valine reversible transport via proton symport, encoded by ERR1022328.contigs.RAST.CDS.975 or (ERR1022328.contigs.RAST.CDS.1753 or ERR1022328.contigs.RAST.CDS.1754).
- L-glutamate [extracellular space] + Sodium [extracellular space] -> L-glutamate [cytosol] + Sodium [cytosol]. Major Facilitator (Mfs) Tcdb:2.A.18.6.3, encoded by ERR1022328.contigs.RAST.CDS.1022 or ERR1022328.contigs.RAST.CDS.817.
- Chloride [extracellular space] <-> Chloride [cytosol]. Major Facilitator(MFS) TCDB:2.A.1.14.6, no gene assigned.
- ATP [cytosol] + Cu2+ [extracellular space] + H2O [cytosol] -> ADP [cytosol] + Cu2+ [cytosol] + H+ [cytosol] + phosphate [cytosol]. Copper transport via ABC system (EC 3.6.3.4), encoded by ERR1022328.contigs.RAST.CDS.216 or ERR1022328.contigs.RAST.CDS.873 or ERR1022328.contigs.RAST.CDS.446 or ERR1022328.contigs.RAST.CDS.1743 or ERR1022328.contigs.RAST.CDS.2559.
- ATP [cytosol] + Cu2+ [cytosol] + H2O [cytosol] -> ADP [cytosol] + Cu2+ [extracellular space] + H+ [cytosol] + phosphate [cytosol]. Copper export via ATPase (EC 3.6.3, 3.6.3.4), encoded by ERR1022328.contigs.RAST.CDS.216 or ERR1022328.contigs.RAST.CDS.873 or ERR1022328.contigs.RAST.CDS.1743 or ERR1022328.contigs.RAST.CDS.446 or ERR1022328.contigs.RAST.CDS.2559.
- potassium [extracellular space] <-> potassium [cytosol]. potassium transport via uniport reversible (facilitated diffusion), no gene assigned.
- H+ [extracellular space] + potassium [cytosol] -> H+ [cytosol] + potassium [extracellular space]. potassium proton antiporter irreversible, encoded by (ERR1022328.contigs.RAST.CDS.274 or ERR1022328.contigs.RAST.CDS.636) or ERR1022328.contigs.RAST.CDS.2671 or (ERR1022328.contigs.RAST.CDS.275 or ERR1022328.contigs.RAST.CDS.2672 or ERR1022328.contigs.RAST.CDS.1329 or ERR1022328.contigs.RAST.CDS.1330).
- H+ [extracellular space] + potassium [extracellular space] + Zinc [cytosol] <-> H+ [cytosol] + potassium [cytosol] + Zinc [extracellular space]. Zinc transport out via antiport, no gene assigned.

Subsystem: Transport, extracellular